bin_001 (David-Lee86/min-com-choc): Reactions with no subsystem (part 2 of 5)
Organism: an organism or community that the file does not name
835 reactions and 541 genes.

- phosphoenolpyruvate + a [PTS enzyme I]-L-histidine → pyruvate + a [PTS enzyme I]-Nπ-phospho-L-histidine in the cytosol. RXN-17354, no gene assigned.
- ubiquinone-6 + pyruvate + H2O → ubiquinol-6 + CO2 + acetate in the cytosol. RXN-11496-YEAST, encoded by (bin_001_contig17_3448_4578_+) or (bin_001_contig17_2792_3469_+).
- acetate + CO2 + 2 H+ + 2 e- → pyruvate + H2O in the cytosol. RXN0-6375, no gene assigned.
- pyruvate + hydroxylamine → pyruvic oxime + H2O in the cytosol. RXN-3482, no gene assigned.
- pyruvate + ammonium + 2 H+ + 2 e- → D-alanine + H2O in the cytosol. RXN0-6684, no gene assigned.
- D-alanine + H2O + dioxygen → pyruvate + ammonium + hydrogen peroxide in the cytosol. D-alanine:oxygen oxidoreductase (deaminating), encoded by bin_001_contig8_197754_198731_+.
- H+ + pyruvate + thiamine diphosphate → 2-(α-hydroxyethyl)thiamine diphosphate + CO2 in the cytosol. pyruvate:thiamin diphosphate acetaldehydetransferase (decarboxylating), no gene assigned.
- 2-(α-hydroxyethyl)thiamine diphosphate + a [pyruvate dehydrogenase E2 protein] N6-lipoyl-L-lysine → a [pyruvate dehydrogenase E2 protein] N6-S-acetyldihydrolipoyl-L-lysine + thiamine diphosphate in the cytosol. 2-(α-hydroxyethyl)-TPP:[dihydrolipoyllysine-residue acetyltransferase]-lipoyllysine acetyltransferase, no gene assigned.
- pyruvate + 2 H+ + 2 e- → (R)-lactate in the cytosol. RXN0-5261, no gene assigned.
- (R)-lactate + H+ ⇌ (R)-lactic acid in the cytosol. RXN-22604, no gene assigned.
- (R)-lactic acid ⇌ (S)-lactic acid in the cytosol. LacR, no gene assigned.
- an S-(1-hydroxy-2-oxopropyl)-[protein]-L-cysteine + H2O ⇌ a [protein]-L-cysteine + (R)-lactate + H+ in the cytosol. RXN-17634, encoded by bin_001_contig16_115935_116462_-.
- an Nω-(1-hydroxy-2-oxopropyl)-[protein]-L-arginine + H2O ⇌ a [protein]-L-arginine + (R)-lactate + H+ in the cytosol. RXN-17630, encoded by bin_001_contig16_115935_116462_-.
- an O6-methylguanine in DNA + a [protein]-L-cysteine → a guanine in DNA + a [protein]-S-methyl-L-cysteine in the cytosol. 6-O-methylguanine-DNA methyltransferase, encoded by (bin_001_contig3_182336_182788_-) or (bin_001_contig10_8105_9226_+).
- an O4-methylthymine in DNA + a [protein]-L-cysteine ⇌ a thymine in DNA + a [protein]-S-methyl-L-cysteine in the cytosol. RXN-17824, encoded by (bin_001_contig3_182336_182788_-) or (bin_001_contig10_8105_9226_+).
- (4S)-4-hydroxy-2-oxoglutarate ⇌ glyoxylate + pyruvate in the cytosol. L-4-hydroxy-2-oxoglutarate aldolase, encoded by bin_001_contig8_28992_29528_+.
- glyoxylate + NADPH + H+ → glycolate + NADP+ in the cytosol. Glycolate:NADP+ oxidoreductase, encoded by bin_001_contig6_126289_127233_+.
- (S)-ureidoglycine + glyoxylate ⇌ N-carbamoyl-2-oxoglycine + glycine in the cytosol. RXN-11141, encoded by bin_001_contig3_114297_115481_-.
- D-ribose + glycine → norfuraneol + 2 H2O + glycine in the cytosol. RXN-18819, no gene assigned.
- norfuraneol + 1-butanal → (2E)-2-butylidene-4-hydroxy-5-methyl-3(2H)-furanone + H2O in the cytosol. RXN-9562, no gene assigned.
- glycine + H2O + dioxygen → glyoxylate + ammonium + hydrogen peroxide in the cytosol. Aminoacetic acid:oxygen oxidoreductase (deaminating), encoded by bin_001_contig8_197754_198731_+.
- 4-hydroxy-L-threonine ⇌ glycine + glycolaldehyde in the cytosol. 4-hydroxy-L-threonine aldolase, encoded by (bin_001_contig3_221915_222679_-) or (bin_001_contig3_221634_221873_-) or (bin_001_contig5_43406_44431_+).
- 3-benzyl-3,6 -bis(cysteinylglycine)- 6-(hydroxymethyl)-diketopiperazine + 2 H2O ⇌ 3-benzyl-3,6 -bis(cysteinyl)- 6-(hydroxymethyl)-diketopiperazine + 2 glycine in the cytosol. RXN-15682, encoded by bin_001_contig8_55302_56312_+.
- N,N'-diacetylchitobiose 6'-phosphate + H2O ⇌ N-monoacetylchitobiose 6'-phosphate + acetate in the cytosol. chitooligosaccharide deacetylase, encoded by bin_001_contig5_54189_55043_-.
- acetic acid ⇌ acetate + H+ in the cytosol. RXN-22319, no gene assigned.
- N-acetyl-L-citrulline + H2O ⇌ L-citrulline + acetate in the cytosol. N-acetyl-L-citrulline amidohydrolase, encoded by (bin_001_contig8_98129_98989_-) or (bin_001_contig8_97813_98121_-).
- H2O + N-acetyl-D-galactosamine 6-phosphate ⇌ D-galactosamine 6-phosphate + acetate in the cytosol. N-Acetyl-D-galactosamine 6-phosphate amidohydrolase, encoded by (bin_001_contig3_528303_528479_-) or (bin_001_contig14_50809_51924_-).
- phosphoenolpyruvate + GDP + H+ → pyruvate + GTP in the cytosol. RXN-14117, encoded by bin_001_contig18_57565_59040_+.
- phosphoenolpyruvate + dGDP + H+ → pyruvate + dGTP in the cytosol. RXN-14207, encoded by bin_001_contig18_57565_59040_+.
- H2O + dGTP → H+ + triphosphate + 2'-deoxyguanosine in the cytosol. dGTP triphosphohydrolase, encoded by (bin_001_contig4_103461_104642_-) or (bin_001_contig4_104429_104629_-).
- 2'-deoxyguanosine + hypoxanthine ⇌ 2'-deoxyinosine + guanine in the cytosol. RXN-22627, encoded by bin_001_contig8_47432_48082_-.
- 2'-deoxyinosine + thymine ⇌ thymidine + hypoxanthine in the cytosol. RXN-22630, encoded by bin_001_contig8_47432_48082_-.
- hypoxanthine + H2O + NAD+ ⇌ 6,8-dihydroxypurine + NADH + H+ in the cytosol. RXN-8751, encoded by (bin_001_contig17_12175_14379_+) or (bin_001_contig3_502772_504736_+) or (bin_001_contig3_501307_502779_+) or (bin_001_contig3_504733_505116_+) or (bin_001_contig17_11155_12162_+) or (bin_001_contig3_391413_392327_-) or (bin_001_contig3_391120_391413_-).
- 6,8-dihydroxypurine + H2O + NAD+ → urate + NADH + H+ in the cytosol. RXN-8752, encoded by (bin_001_contig17_12175_14379_+) or (bin_001_contig3_502772_504736_+) or (bin_001_contig3_501307_502779_+) or (bin_001_contig3_504733_505116_+) or (bin_001_contig17_11155_12162_+) or (bin_001_contig3_391413_392327_-) or (bin_001_contig3_391120_391413_-).
- phosphoenolpyruvate + dADP + H+ → pyruvate + dATP in the cytosol. RXN-14192, encoded by bin_001_contig18_57565_59040_+.
- dATP + 2 hydroxyl radical → 2-hydroxy-dATP + H2O in the cytosol. RXN-14290, no gene assigned.
- (S)-malate + NADP+ ⇌ H+ + NADPH + oxaloacetate in the cytosol. (S)-Malate:NADP+ oxidoreductase, no gene assigned.
- 2 a ubiquinol [cytosol] + dioxygen [cytosol] + 8 H+ [cytosol] → 2 a ubiquinone [cytosol] + 8 H+ [extracellular] + 2 H2O [cytosol]. RXN-21817, encoded by (bin_001_contig22_223897_224826_-) or (bin_001_contig22_221902_223890_-).
- a ubiquinone + 2 H+ + 2 e- → a ubiquinol in the cytosol. RXN0-5244, no gene assigned.
- D-proline + a ubiquinone → 1-pyrroline-2-carboxylate + a ubiquinol + H+ in the cytosol. RXN-11196, encoded by (bin_001_contig14_46656_47105_-) or (bin_001_contig5_37680_37865_-) or (bin_001_contig3_528303_528479_-) or (bin_001_contig5_36607_37665_-) or (bin_001_contig14_46834_47871_-).
- a ubiquinone + a reduced electron-transfer flavoprotein → a ubiquinol + an oxidized electron-transfer flavoprotein + H+ in the cytosol. ETF-QO, encoded by (bin_001_contig3_119632_120153_-) or (bin_001_contig3_118508_119767_-).
- an oxidized electron-transfer flavoprotein + 2 e- + 3 H+ → a reduced electron-transfer flavoprotein in the cytosol. RXN66-548, no gene assigned.
- a reduced electron-transfer flavoprotein + ubiquinone-6 → an oxidized electron-transfer flavoprotein + ubiquinol-6 + H+ in the cytosol. 1.5.5.1-RXN-YEAST, encoded by (bin_001_contig3_119632_120153_-) or (bin_001_contig3_118508_119767_-).
- 2 a reduced cytochrome cm552 [extracellular] + a ubiquinone [cytosol] + 2 H+ [cytosol] → 2 an oxidized cytochrome cm552 [extracellular] + a ubiquinol [cytosol]. RXN-21454, no gene assigned.
- an oxidized cytochrome cm552 [extracellular] + e- [cytosol] → a reduced cytochrome cm552 [extracellular]. RXN-21453, no gene assigned.
- fumarate + 2 H+ + 2 e- → succinate in the cytosol. RXN0-5245, no gene assigned.
- ubiquinone-6 + succinate → ubiquinol-6 + fumarate in the cytosol. succinate dehydrogenase (ubiquinone-6), mitochondrial, encoded by (bin_001_contig22_23140_23934_-) or (bin_001_contig22_23998_25806_-).
- an N1-ethyladenine in DNA + 2-oxoglutarate + dioxygen → an adenine in DNA + acetaldehyde + succinate + CO2 in the cytosol. RXN0-986, encoded by bin_001_contig4_85439_86125_-.
- S-adenosyl-L-methionine + an adenine in DNA → S-adenosyl-L-homocysteine + an N6-methyladenine in DNA + H+ in the cytosol. modification methylase, encoded by (bin_001_contig16_63821_64906_-) or (bin_001_contig8_120001_120273_+) or (bin_001_contig8_118428_119711_+) or (bin_001_contig21_3886_4566_+) or (bin_001_contig22_244837_245670_-).
- an N1-methyladenine in DNA + 2-oxoglutarate + dioxygen → an adenine in DNA + CO2 + formaldehyde + succinate in the cytosol. RXN-18737, encoded by bin_001_contig4_85439_86125_-.
- a methylated nucleobase within DNA + dioxygen + 2-oxoglutarate → a nucleobase within DNA + CO2 + formaldehyde + succinate in the cytosol. DNA oxidative demethylase, encoded by bin_001_contig4_85439_86125_-.
- N1-methyladenine + dioxygen + 2-oxoglutarate → adenine + CO2 + formaldehyde + succinate in the cytosol. RXN0-984, encoded by bin_001_contig4_85439_86125_-.
- 1-methyl-dAMP + 2-oxoglutarate + dioxygen → dAMP + formaldehyde + succinate + CO2 in the cytosol. RXN-18739, encoded by bin_001_contig4_85439_86125_-.
- 1-methyl-dATP + 2-oxoglutarate + dioxygen → dATP + formaldehyde + succinate + CO2 in the cytosol. RXN0-7280, encoded by bin_001_contig4_85439_86125_-.
- oxalosuccinate + H+ ⇌ 2-oxoglutarate + CO2 in the cytosol. Oxalosuccinate:NADP+ oxidoreductase (decarboxylating), no gene assigned.
- L-glutamine + 2-oxoglutarate + NADH + H+ → 2 L-glutamate + NAD+ in the cytosol. L-glutamate:NAD+ oxidoreductase (transaminating), encoded by (bin_001_contig9_302847_306077_+) or (bin_001_contig9_300050_301540_+) or (bin_001_contig9_301546_302904_+).
- (R)-2-hydroxyglutarate + NAD+ ⇌ 2-oxoglutarate + NADH + H+ in the cytosol. KETOGLUTREDUCT-RXN, encoded by bin_001_contig8_264763_266016_+.
- (S)-2-hydroxyglutarate + NAD+ ⇌ 2-oxoglutarate + NADH + H+ in the cytosol. (S)-alpha-hydroxyglutarate dehydrogenase, encoded by bin_001_contig8_264763_266016_+.
- 15-cis-phytoene + 2 an oxidized electron carrier → all-trans-ζ-carotene + 2 a reduced two electron carrier in the cytosol. 15-cis-phytoene:acceptor oxidoreductase (zeta-carotene-forming), encoded by (bin_001_contig13_6067_6516_+) or (bin_001_contig13_6591_7562_+).
- all-trans-ζ-carotene + 2 an oxidized electron carrier → all-trans-lycopene + 2 a reduced two electron carrier in the cytosol. 2-step phytoene desaturase (ambiguous), encoded by (bin_001_contig13_6067_6516_+) or (bin_001_contig13_6591_7562_+).
- a uridine34 in tRNA + a [protein]-S-sulfanyl-L-cysteine + ATP + a reduced two electron carrier → a 2-thiouridine34 in tRNA + a [protein]-L-cysteine + AMP + diphosphate + an oxidized electron carrier + H+ in the cytosol. RXN-16820, encoded by bin_001_contig9_108564_109625_+.
- 15-cis-phytoene + 3 an oxidized electron carrier → all-trans neurosporene + 3 a reduced two electron carrier in the cytosol. 15-cis-phytoene:acceptor oxidoreductase (neurosporene-forming), encoded by (bin_001_contig13_6067_6516_+) or (bin_001_contig13_6591_7562_+).
- 2 S-adenosyl-L-methionine + N6-(3-methylbut-2-en-1-yl)-adenosine37 in tRNA + a sulfurated + a reduced two electron carrier → 2-(methylsulfanyl)-N6-prenyladenosine37 in tRNA + S-adenosyl-L-homocysteine + an unsulfurated + 5'-deoxyadenosine + L-methionine + an oxidized electron carrier + 2 H+ in the cytosol. RXN0-5063, encoded by bin_001_contig22_88648_90087_+.
- all-trans neurosporene + an oxidized electron carrier → all-trans-lycopene + a reduced two electron carrier in the cytosol. all-trans-neurosporene desaturase, no gene assigned.
- S-adenosyl-L-methionine + N6-(3-methylbut-2-en-1-yl)-adenosine37 in tRNA + a sulfurated + a reduced two electron carrier → N6-(3-methylbut-2-en-1-yl)-2-thioadenosine37 in tRNA + an unsulfurated + 5'-deoxyadenosine + L-methionine + an oxidized electron carrier + H+ in the cytosol. RXN-14480, no gene assigned.
- 4,4'-diapolycopen-4,4'-dial + 2 H2O + 2 an oxidized electron carrier → 4,4'-diapolycopenedioate + 2 a reduced two electron carrier + 2 H+ in the cytosol. 4,4'-diapolycopenedial dehydrogenase, encoded by (bin_001_contig21_12185_13129_-) or (bin_001_contig13_4806_5846_-) or (bin_001_contig21_13126_13608_-).
- D-sorbitol + an oxidized electron carrier ⇌ keto-L-sorbose + a reduced two electron carrier in the cytosol. D-sorbitol dehydrogenase (acceptor), encoded by (bin_001_contig12_42602_43213_+) or (bin_001_contig12_43237_46224_+).
- keto-L-sorbose ⇌ L-sorbopyranose in the cytosol. RXN-14811, no gene assigned.
- D-sorbitol + NADP+ ⇌ keto-L-sorbose + NADPH + H+ in the cytosol. D-glucitol:NADP+ oxidoreductase, encoded by bin_001_contig3_148661_150214_+.
- L-cysteine + a carboxy-adenylated-[ThiS sulfur-carrier protein] + a reduced two electron carrier → L-alanine + a thiocarboxylated-[ThiS sulfur-carrier protein] + AMP + an oxidized electron carrier + 2 H+ in the cytosol. RXN-20037, encoded by (bin_001_contig8_302600_303520_-) or (bin_001_contig9_105837_107072_+) or (bin_001_contig8_303580_303741_-) or (bin_001_contig9_107069_108202_+).
- 4,4'-diapolycopen-4,4'-dial + H2O + an oxidized electron carrier → 4,4'-diapolycopen-4-al-4'-oate + a reduced two electron carrier + H+ in the cytosol. RXN-18994, no gene assigned.
- 4,4'-diapolycopen-4-al-4'-oate + H2O + an oxidized electron carrier → 4,4'-diapolycopenedioate + a reduced two electron carrier + H+ in the cytosol. RXN-18995, no gene assigned.
- a [glutathione-S-transferase]-L-cysteine + glutathione + an oxidized electron carrier → a [glutathione-S-transferase]-(glutathion-S-yl)-L-cysteine + a reduced two electron carrier in the cytosol. RXN-20697, no gene assigned.
- H+ + pimeloyl-CoA + L-alanine → CO2 + CoA + (8S)-8-amino-7-oxononanoate in the cytosol. 6-Carboxyhexanoyl-CoA:L-alanine C-carboxyhexanoyltransferase, encoded by (bin_001_contig5_81723_82907_-) or (bin_001_contig4_9046_10239_+).
- S-adenosyl-L-methionine + N6-(3-methylbut-2-en-1-yl)-2-thioadenosine37 in tRNA → 2-(methylsulfanyl)-N6-prenyladenosine37 in tRNA + S-adenosyl-L-homocysteine + H+ in the cytosol. RXN-14481, no gene assigned.
- an [L-cysteine desulfurase]-S-sulfanyl-L-cysteine + an unsulfurated ⇌ an [L-cysteine desulfurase]-L-cysteine + a sulfurated in the cytosol. RXN-12587, no gene assigned.
- an [L-cysteine desulfurase]-S-sulfanyl-L-cysteine + a [ThiI sulfur-carrier protein]-L-cysteine ⇌ an [L-cysteine desulfurase]-L-cysteine + a [ThiI sulfur-carrier protein]-S-sulfanyl-L-cysteine in the cytosol. RXN-14382, no gene assigned.
- 2 S-adenosyl-L-methionine + a [glycine-cleavage complex H protein] N6-octanoyl-L-lysine + 2 a sulfurated + 2 a reduced [2Fe-2S] ferredoxin → a [glycine-cleavage complex H protein] N6-[(R)-lipoyl]-L-lysine + 2 L-methionine + 2 5'-deoxyadenosine + 2 an unsulfurated + 2 an oxidized [2Fe-2S] ferredoxin in the cytosol. RXN-14950, encoded by bin_001_contig8_78992_79969_+.
- a sulfurated + hydrogen cyanide → an unsulfurated + thiocyanate + H+ in the cytosol. RXN0-6359, encoded by (bin_001_contig9_150976_151563_+) or (bin_001_contig8_268857_269702_-).
- thiocyanate ⇌ isothiocyanate in the cytosol. RXN-18232, no gene assigned.
- a [protein] N-terminal-formyl-L-methionine + H2O ⇌ an N-terminal L-methionyl-[protein] + formate in the cytosol. Formyl-L-methionyl peptide amidohydrolase, encoded by (bin_001_contig8_329525_330049_-) or (bin_001_contig9_292519_293064_-).
- hydrosulfide + H+ ⇌ hydrogen sulfide in the cytosol. RXN-22286, no gene assigned.
- a polysulfide + glutathione disulfide → a polysulfide + S-sulfanylglutathione + glutathione in the cytosol. RXN-20884, no gene assigned.
- S-sulfanylglutathione + sulfite + H+ ⇌ glutathione + thiosulfate in the cytosol. RXN-19040, encoded by (bin_001_contig9_150976_151563_+) or (bin_001_contig8_268857_269702_-).
- 2 glutathione + an oxidized glutaredoxin → glutathione disulfide + a reduced glutaredoxin in the cytosol. glutaredoxin reductase (glutathione), no gene assigned.
- a reduced glutaredoxin + an organic hydroperoxide → an oxidized glutaredoxin + H2O + an alcohol in the cytosol. RXN-20687, encoded by (bin_001_contig9_174105_174566_+) or (bin_001_contig3_488025_488669_-) or (bin_001_contig5_252572_253135_+) or (bin_001_contig5_158665_159213_-).
- a reduced glutaredoxin + a [2-Cys peroxiredoxin] with a disulfide bond → an oxidized glutaredoxin + a [2-Cys peroxiredoxin] with reduced L-cysteine residues in the cytosol. RXN-20688, no gene assigned.
- a [2-Cys peroxiredoxin] with reduced L-cysteine residues + hydrogen peroxide → a [2-Cys peroxiredoxin] with hydroxylated L-cysteine + H2O in the cytosol. RXN-22619, no gene assigned.
- a [2-Cys peroxiredoxin] with hydroxylated L-cysteine → a [2-Cys peroxiredoxin] with a disulfide bond + H2O in the cytosol. RXN-19954, no gene assigned.
- a reduced thioredoxin + a [2-Cys peroxiredoxin] with a disulfide bond → an oxidized thioredoxin + a [2-Cys peroxiredoxin] with reduced L-cysteine residues in the cytosol. RXN0-5468, no gene assigned.
- a [2-Cys peroxiredoxin] with reduced L-cysteine residues + an organic hydroperoxide → a [2-Cys peroxiredoxin] with hydroxylated L-cysteine + an alcohol in the cytosol. RXN-19953, no gene assigned.
- a [2-Cys peroxiredoxin] with a disulfide bond + a reduced → a [2-Cys peroxiredoxin] with reduced L-cysteine residues + an oxidized in the cytosol. RXN-20692, no gene assigned.
- a [lipoyl-carrier protein]-N6-[(R)-dihydrolipoyl]-L-lysine + a [2-Cys peroxiredoxin] with a disulfide bond → a [lipoyl-carrier protein]-N6-[(R)-lipoyl]-L-lysine + a [2-Cys peroxiredoxin] with reduced L-cysteine residues in the cytosol. RXN-20689, no gene assigned.
- glutathione + 2,2-dichloroacetate → S-(2-chlorocarboxymethyl)-glutathione + chloride + H+ in the cytosol. RXN-19611, encoded by (bin_001_contig9_35086_35694_-) or (bin_001_contig16_117718_118386_-) or (bin_001_contig9_109629_110102_+) or (bin_001_contig9_110117_110287_+) or (bin_001_contig3_511375_512076_-) or (bin_001_contig3_512949_513620_-).
- S-(2-chlorocarboxymethyl)-glutathione + H2O → glyoxylate + glutathione + chloride + H+ in the cytosol. RXN-19612, no gene assigned.
- 2 glutathione + an organic hydroperoxide → glutathione disulfide + H2O + an alcohol in the cytosol. RXN-20693, encoded by (bin_001_contig9_174105_174566_+) or (bin_001_contig3_488025_488669_-) or (bin_001_contig5_252572_253135_+) or (bin_001_contig5_158665_159213_-).
- a reduced thioredoxin + an organic hydroperoxide → an oxidized thioredoxin + H2O + an alcohol in the cytosol. 1.11.1.15-RXN, encoded by (bin_001_contig9_174105_174566_+) or (bin_001_contig3_488025_488669_-) or (bin_001_contig5_252572_253135_+) or (bin_001_contig5_158665_159213_-).
- a reduced thioredoxin + hydrogen peroxide → an oxidized thioredoxin + 2 H2O in the cytosol. RXN0-267, encoded by (bin_001_contig9_174105_174566_+) or (bin_001_contig3_488025_488669_-) or (bin_001_contig5_252572_253135_+) or (bin_001_contig5_158665_159213_-).
- a [3-mercaptopyruvate sulfurtransferase]-S-sulfanyl-L-cysteine + a reduced thioredoxin → a [3-mercaptopyruvate sulfurtransferase]-L-cysteine + hydrogen sulfide + an oxidized thioredoxin in the cytosol. RXN-18703, no gene assigned.
- 2-oxo-3-sulfanylpropanoate + a [3-mercaptopyruvate sulfurtransferase]-L-cysteine → a [3-mercaptopyruvate sulfurtransferase]-S-sulfanyl-L-cysteine + pyruvate in the cytosol. RXN-18702, no gene assigned.
- S-adenosyl-L-methionine + cobalt-precorrin-2 → S-adenosyl-L-homocysteine + cobalt-precorrin-3 in the cytosol. S-adenosyl-L-methionine:cobalt-factor-II C20-methyltransferase, encoded by bin_001_contig10_28422_29162_+.
- an apo-[EntB aryl-carrier protein] + CoA → a holo-[EntB aryl-carrier protein] + adenosine 3',5'-bisphosphate + H+ in the cytosol. ENTDB-RXN, encoded by bin_001_contig9_266467_266877_+.
- ubiquinone-6 + 2 H+ + 2 e- → ubiquinol-6 in the cytosol. RXN0-5244-yeast, no gene assigned.
- preuroporphyrinogen → uroporphyrinogen-I + H2O in the cytosol. rxn02265, no gene assigned.
- uroporphyrinogen-I + 4 H+ → coproporphyrinogen I + 4 CO2 in the cytosol. Uroporphyrinogen I carboxy-lyase, encoded by bin_001_contig3_90351_91406_+.
- an apo-[LYS2 L-2-aminoadipyl-carrier-protein] + CoA → adenosine 3',5'-bisphosphate + a holo-[LYS2 L-2-aminoadipyl-carrier-protein] + H+ in the cytosol. RXN-16759, encoded by bin_001_contig9_266467_266877_+.
- NADH + H2O → (R)-NADHX in the cytosol. RXN-12754, no gene assigned.
- NADPH + H2O → (R)-NADPHX in the cytosol. RXN-20456, no gene assigned.
- O-acetyl-L-serine + hydrogen selenide → L-selenocysteine + acetate + H+ in the cytosol. O3-Acetyl-L-serine acetate-lyase (adding hydrogen sulfide), encoded by (bin_001_contig6_62745_63746_-) or (bin_001_contig5_72703_73683_-).
- purine + H2O + NAD+ → 8-hydroxypurine + NADH + H+ in the cytosol. RXN-8753, encoded by (bin_001_contig17_12175_14379_+) or (bin_001_contig3_502772_504736_+) or (bin_001_contig3_501307_502779_+) or (bin_001_contig3_504733_505116_+) or (bin_001_contig17_11155_12162_+) or (bin_001_contig3_391413_392327_-) or (bin_001_contig3_391120_391413_-).
- (E)-4-hydroxy-3-methylbut-2-en-1-yl diphosphate + 2 an oxidized ferredoxin [iron-sulfur] cluster + H2O ⇌ 2-C-methyl-D-erythritol-2,4-cyclodiphosphate + 2 a reduced ferredoxin [iron-sulfur] cluster + H+ in the cytosol. (E)-4-hydroxy-3-methylbut-2-en-1-yl-diphosphate:oxidized ferredoxin oxidoreductase, encoded by (bin_001_contig8_229986_230837_-) or (bin_001_contig8_229692_229847_-).
- acetyl-CoA + dihydrolipoamide → CoA + S-acetyldihydrolipoamide in the cytosol. acetyl-CoA:enzyme N6-(dihydrolipoyl)lysine S-acetyltransferase, encoded by (bin_001_contig22_17486_18610_+) or (bin_001_contig8_76327_77577_+).
- S-adenosyl-L-methionine + a [release factor]-L-glutamine → a [release factor]-N5-methyl-L-glutamine + S-adenosyl-L-homocysteine + H+ in the cytosol. RXN0-1241, encoded by bin_001_contig8_226049_226909_-.
- (R)-methylmalonate-semialdehyde ⇌ (S)-methylmalonate-semialdehyde in the cytosol. RXN-14056, no gene assigned.
- UDP-α-D-glucose + a sphingosine ceramide → a β-D-glucosyl-N-acylsphingosine + UDP + H+ in the cytosol. UDPglucose:N-acylsphingosine D-glucosyltransferase, encoded by bin_001_contig5_56583_57764_-.
- UDP-α-D-glucose + a ceramide → a glucosylceramide + UDP + H+ in the cytosol. RXN-18272, encoded by bin_001_contig5_56583_57764_-.
- H2O + D-mannitol 1-phosphate → phosphate + D-mannitol in the cytosol. D-Mannitol-1-phosphate phosphohydrolase, no gene assigned.
- NAD+ + D-mannitol → keto-D-fructose + NADH + H+ in the cytosol. D-Mannitol:NAD+ 2-oxidoreductase, encoded by (bin_001_contig8_477125_478528_+) or (bin_001_contig16_24885_26435_+) or (bin_001_contig3_148661_150214_+).
- keto-D-fructose → β-D-fructofuranose in the cytosol. RXN-14515, no gene assigned.
- β-D-fructofuranose + ATP ⇌ H+ + β-D-fructofuranose 6-phosphate + ADP in the cytosol. ATP:D-fructose 6-phosphotransferase, encoded by (bin_001_contig5_33158_33934_+) or (bin_001_contig22_60918_61682_-).
- keto-D-fructose 6-phosphate ⇌ β-D-fructofuranose 6-phosphate in the cytosol. RXN-14812, no gene assigned.
- keto-D-fructose + L-lysine → N6-(D-glucosyl)-L-lysine + H2O in the cytosol. RXN-20900, no gene assigned.
- NADPH → 1,2-dihydro-β-NADP in the cytosol. RXN-16765, no gene assigned.
- a RNA-DNA hybrid + H2O → DNA + a nucleoside 5'-monophosphate in the cytosol. RNA*DNA hybrid ribonucleotidohydrolase, encoded by bin_001_contig16_65073_65540_-.
- a nucleoside 5'-monophosphate + H2O → a nucleoside + phosphate in the cytosol. RXN-14473, encoded by (bin_001_contig3_464315_464614_+) or (bin_001_contig3_463821_464324_+).
- UDP-α-D-glucose + a dihydroceramide ⇌ a β-D-glucosyl-N-acylsphinganine + UDP + H+ in the cytosol. RXN-7793, encoded by bin_001_contig5_56583_57764_-.
- phosphoribulosylformimino-AICAR-phosphate + ammonia → D-erythro-1-(imidazol-4-yl)-glycerol 3-phosphate + 5-amino-1-(5-phospho-D-ribosyl)imidazole-4-carboxamide + H2O in the cytosol. RXN-17900, no gene assigned.
- 3-deoxy-D-arabino-heptulosonate 7-phosphate → 3-deoxy-D-arabino-heptulopyranuronate 7-phosphate in the cytosol. RXN-20673, no gene assigned.
- 3-deoxy-D-arabino-heptulopyranuronate 7-phosphate → 3-dehydroquinate + phosphate in the cytosol. RXN-20674, no gene assigned.
- a protein + H2O → 2 a peptide + 2 H+ in the cytosol. 3.4.21.92-RXN, encoded by (bin_001_contig16_49745_51274_+) or (bin_001_contig6_59080_60792_+).
- 5-phospho-α-D-ribose 1,2-cyclic phosphate + H2O → H+ + α-D-ribose 1,5-bisphosphate in the cytosol. phosphoribosyl 1,2-cyclic phosphodiesterase, encoded by bin_001_contig8_210044_210832_-.
- L-idonate + NADP+ → 5-dehydro-D-gluconate + NADPH + H+ in the cytosol. L-idonate 2-dehydrogenase, encoded by bin_001_contig3_371472_372518_+.
- ATP + adenosylcobyrate + (R)-1-aminopropan-2-ol → H+ + ADP + phosphate + adenosylcobinamide in the cytosol. CbiB, encoded by bin_001_contig10_18502_19464_+.
- adenosylcobinamide + GTP → adenosyl-cobinamide phosphate + GDP + H+ in the cytosol. rxn04413, encoded by bin_001_contig10_36320_36841_-.
- a purine ribonucleoside 5'-triphosphate + adenosylcobinamide → adenosyl-cobinamide phosphate + a purine ribonucleoside 5'-diphosphate + H+ in the cytosol. AdoCbi kinase/AdoCbi-phosphate guanylyltransferase, encoded by bin_001_contig10_36320_36841_-.
- H+ + (S)-2,3,4,5-tetrahydrodipicolinate + H2O ⇌ L-α-amino-ε-keto-pimelate in the cytosol. rxn03012, no gene assigned.
- α-D-ribofuranose ⇌ β-D-ribofuranose in the cytosol. RXN-14904, no gene assigned.
- β-D-ribofuranose ⇌ aldehydo-D-ribose in the cytosol. ribose pyranase, no gene assigned.
- aldehydo-D-ribose ⇌ D-ribopyranose in the cytosol. RXN-14883, no gene assigned.
- aldehydo-D-ribose ⇌ D-ribofuranose in the cytosol. RXN-14882, no gene assigned.
- D-ribofuranose + ATP → D-ribofuranose 5-phosphate + ADP + H+ in the cytosol. ATP:D-ribose 5-phosphotransferase, encoded by bin_001_contig3_441093_442049_-.
- 2 dioxygen + 2 Fe2+ → 2 superoxide + 2 Fe3+ in the cytosol. RXN-12541, no gene assigned.
- N-ethylglycine + H2O + dioxygen + H+ → glyoxylate + ethylamine + hydrogen peroxide in the cytosol. N-ethylglycine:oxygen oxidoreductase (deaminating), encoded by bin_001_contig8_197754_198731_+.
- D-gluconate 6-phosphate + NAD+ ⇌ D-ribulose 5-phosphate + CO2 + NADH in the cytosol. rxn11040, encoded by bin_001_contig9_230550_231545_+.
- H+ + 2-iminoacetate + H2O → glyoxylate + ammonium in the cytosol. RXN-13329, no gene assigned.
- sarcosine + H2O + dioxygen → glyoxylate + methylamine + hydrogen peroxide in the cytosol. sarcosine:oxygen oxidoreductase (deaminating), encoded by bin_001_contig8_197754_198731_+.
- S-adenosyl-L-methionine ⇌ (R)-S-adenosyl-L-methionine in the cytosol. RXN-20459, no gene assigned.
- H2O + D-sedoheptulose 1,7-bisphosphate → D-sedoheptulose 7-phosphate + phosphate in the cytosol. Sedoheptulose 1,7-bisphosphate 1-phosphohydrolase, encoded by bin_001_contig3_355220_356065_+.
- dioxygen + 4 H+ + 4 e- → 2 H2O in the cytosol. RXN0-5265, no gene assigned.
- (S)-5-hydroxyisourate + H2O → (S)-2-oxo-4-hydroxy-4-carboxy-5-ureidoimidazoline + H+ in the cytosol. 5-Hydroxyisourate amidohydrolase, encoded by bin_001_contig22_172938_173333_-.
- H+ + (S)-2-oxo-4-hydroxy-4-carboxy-5-ureidoimidazoline ⇌ (S)-(+)-allantoin + CO2 in the cytosol. rxn04456, encoded by bin_001_contig22_173330_173824_-.
- a protein + ATP + 2 H2O → 2 a peptide + ADP + phosphate + 3 H+ in the cytosol. 3.4.21.92-RXN, encoded by (bin_001_contig8_293919_294563_-) or (bin_001_contig3_350654_351397_-).
- 5-amino-4-imidazolecarboxyamide + 5-phospho-α-D-ribose 1-diphosphate → 5-amino-1-(5-phospho-D-ribosyl)imidazole-4-carboxamide + diphosphate in the cytosol. 5-amino-4-imidazolecarboxamide phosphoribosyltransferase, encoded by bin_001_contig3_34751_35353_+.
- an ADP-sugar + H2O ⇌ AMP + an α-D-aldose 1-phosphate + 2 H+ in the cytosol. ADPglucose sugarphosphohydrolase, encoded by (bin_001_contig16_35426_35659_+) or (bin_001_contig16_34975_35145_+).
- a tRNA precursor + H2O → a tRNA + a nucleoside 5'-monophosphate in the cytosol. RNase D, encoded by (bin_001_contig9_298066_298713_-) or (bin_001_contig5_29790_30971_+).
- 4 Fe2+ + 4 H+ + dioxygen → 4 Fe3+ + 2 H2O in the cytosol. Fe(II):oxygen oxidoreductase, encoded by (bin_001_contig3_360594_361085_-) or (bin_001_contig22_172315_172878_-).
- RNase E degradation substrate mRNA + H2O → an mRNA fragment in the cytosol. RNase E, encoded by (bin_001_contig16_3388_4797_+) or (bin_001_contig16_4914_6233_+).
- DNA combined with exogenous DNA to form a recombinational junction + H2O → resolution of recombinational junction formation of two intact strands in the cytosol. Hje endonuclease, encoded by bin_001_contig9_203029_203523_+.
- a 7,8-dihydro-8-oxoguanine in DNA + H2O → 7,8-dihydro-8-oxoguanine + a 5'-phospho-[DNA] + a [DNA]-nucleotide-3'-phosphate + 4-oxo-2-pentenal + 2 H+ in the cytosol. RXN-18435, encoded by bin_001_contig8_184885_185961_+.
- RNase G degradation substrate mRNA + H2O → 2 an mRNA fragment in the cytosol. RXN0-6523, encoded by (bin_001_contig16_3388_4797_+) or (bin_001_contig16_4914_6233_+).
- acetyl-CoA + a 2-deoxystreptamine antibiotic → CoA + an N3-acetyl-2-deoxystreptamine antibiotic in the cytosol. 3'-aminoglycoside acetyltransferase, encoded by (bin_001_contig5_28480_28680_-) or (bin_001_contig5_28677_29294_-).
- L-allo-threonine + NADP+ → aminoacetone + CO2 + NADPH in the cytosol. RXN-16001, encoded by bin_001_contig3_338997_339749_+.
- a 9S rRNA + 2 H2O → a 5S rRNA + 2 an rRNA fragment in the cytosol. RXN0-6522, encoded by (bin_001_contig16_3388_4797_+) or (bin_001_contig16_4914_6233_+).
- a single-stranded RNA + H2O ⇌ 2 an rRNA fragment in the cytosol. RXN0-6527, encoded by bin_001_contig22_73184_73876_-.
- H+ + H2O + cytidine ⇌ uridine + ammonium in the cytosol. Cytidine aminohydrolase, encoded by bin_001_contig22_167743_168135_-.
- L-allo-threonine + NADP+ → L-2-amino-3-oxobutanoate + NADPH + H+ in the cytosol. L-allo-threonine dehydrogenase, no gene assigned.
- L-2-amino-3-oxobutanoate + H+ → aminoacetone + CO2 in the cytosol. L-2-amino-3-oxobutanoate decarboxylation (spontaneous), no gene assigned.
- RNase E mRNA processing substrate + H2O → RNase E processing product mRNA + an mRNA fragment in the cytosol. RXN0-6521, encoded by (bin_001_contig16_3388_4797_+) or (bin_001_contig16_4914_6233_+).
- a purine base lesion in DNA + H2O → a [DNA]-nucleotide-3'-phosphate + a 5'-phospho-[DNA] + 4-oxo-2-pentenal + a modified nucleobase in the cytosol. RXN-21266, encoded by bin_001_contig8_184885_185961_+.
- a ring-opened 7-methylguanine in DNA + H2O → 2,6-diamino-4-hydroxy-5-(N-methyl)formamidopyrimidine + a 5'-phospho-[DNA] + a [DNA]-nucleotide-3'-phosphate + 4-oxo-2-pentenal + 2 H+ in the cytosol. 2,6-diamino-4-hydroxy-5(N-methyl)formamidopyrimidine-DNA glycosylase, encoded by bin_001_contig8_184885_185961_+.
- a protein + H2O → 2 a peptide + 2 H+ in the cytosol. 3.4.21.92-RXN, encoded by (bin_001_contig5_268677_269462_+) or (bin_001_contig5_267376_268677_+).
- (2Z,4Z)-2-chloro-3-hydroxyhexa-2,4-dienedioate ⇌ 5-chloromaleylacetate in the cytosol. RXN-18364, no gene assigned.
- ATP [cytosol] + a ferric hydroxamate complex [extracellular] + H2O [cytosol] → ADP [cytosol] + phosphate [cytosol] + a ferric hydroxamate complex [cytosol] + H+ [cytosol]. ABC-11-RXN.cp, encoded by (bin_001_contig3_329371_329763_+) or (bin_001_contig3_329757_330044_+).
- ATP [cytosol] + phosphate [extracellular] + H2O [cytosol] → ADP [cytosol] + 2 phosphate [cytosol] + H+ [cytosol]. Orthophosphate-ABC transport, encoded by bin_001_contig5_262390_263196_+.
- ATP [cytosol] + iron(III)-enterobactin complex [extracellular] + H2O [cytosol] → ADP [cytosol] + phosphate [cytosol] + iron(III)-enterobactin complex [cytosol] + H+ [cytosol]. ABC-10-RXN.cp, encoded by (bin_001_contig3_329371_329763_+) or (bin_001_contig3_329757_330044_+).
- β-D-tagatopyranose ⇌ keto-D-tagatose in the cytosol. RXN-22723, no gene assigned.
- D-tagatofuranose ⇌ keto-D-tagatose in the cytosol. RXN-14810, no gene assigned.
- a capsular polysaccharide [cytosol] + H2O [cytosol] + ATP [cytosol] → a capsular polysaccharide [extracellular] + phosphate [cytosol] + ADP [cytosol]. ATP phosphohydrolase (capsular-polysaccharide-exporting), encoded by bin_001_contig22_151067_151714_-.